1496.6004.PATRIC.KEGGprot.bhi (csbl/cdifficile_diet_interactions), a genome-scale metabolic model of an organism or community that the file does not name: subsystems with one or two reactions
The model file names no subsystems; reactions are grouped by the subsystem or pathway that their identifiers have in BiGG, VMH, KEGG or MetaCyc, so a group may be only a fragment of its pathway.
Gene identifiers with a prefix, such as cby:CLM_3725, appear to be sequence matches in KEGG and can belong to other species.

Tropane, piperidine and pyridine alkaloid biosynthesis
1. (E)-cinnamoyl-CoA:(R)-phenyllactate CoA-transferase, EC 2.8.3.17
   (E)-Cinnamoyl-CoA + PLCT <-> (R)-Phenyllactyl-CoA + (E)-Cinnamate + H+  (cytosol)
   Genes: cby:CLM_3725 or piv:NCTC13079_00074

Metabolism of xenobiotics by cytochrome P450
1. Trichloroethanol:NAD+ oxidoreductase, EC 1.1.1.1
   Chloral hydrate + NADH + H+ <-> Trichloroethanol + H2O + NAD  (cytosol)
   Genes: toc:Toce_0214 or phy:AJ81_06075

Naphthalene degradation
1. Alcohol:Nad+ Oxidoreductase, EC 1.1.1.1
   (2-Naphthyl)methanol + NAD <-> 2-Naphthaldehyde + NADH + H+  (cytosol)
   Genes: toc:Toce_0214 or pdc:CDIF630_03291 or cdf:CD630_29660 or pdc:CDIF630_03250 or cdf:CD630_03340 or phy:AJ81_06075
2. 1-Hydroxymethylnaphthalene:Nad+ Oxidoreductase, EC 1.1.1.1
   1-Naphthalenemethanol + NAD <-> 1-Naphthaldehyde + NADH + H+  (cytosol)
   Genes: toc:Toce_0214 or pdc:CDIF630_03291 or cdf:CD630_29660 or pdc:CDIF630_03250 or cdf:CD630_03340 or phy:AJ81_06075

Retinol metabolism
1. Retinol Dehydrogenase, EC 1.1.1.1, 1.1.1.105
   Retinol + NAD <-> Retinal + NADH + H+  (cytosol)
   Genes: toc:Toce_0214 or phy:AJ81_06075

Butirosin and neomycin biosynthesis
1. FMNH2:NAD+ oxidoreductase, EC 1.5.1.-, 1.5.1.29, 1.5.1.39
   FMNH2 + NAD <-> FMN + NADH + H+  (cytosol)
   Genes: fpa:FPR_06350 or bay:RBAM_004110
2. FMN reductase, EC 1.5.1.-, 1.5.1.29, 1.5.1.38
   NADPH + FMN + H+ <-> NADP + FMNH2  (cytosol)
   Genes: fpa:FPR_06350 or bay:RBAM_004110 or bmur:ABE28_013650

N-Glycan biosynthesis
1. GDPmannose:dolichyl-phosphate O-beta-D-mannosyltransferase, EC 2.4.1.83
   GDP-mannose + Dolichyl phosphate + H+ <-> Dolichyl phosphate D-mannose + GDP  (cytosol)
   Genes: clg:Calag_0379 or hals:D7D81_14135

Steroid degradation
1. Androsta-1,4-Diene-3,17-Dione,Nadh:Oxygen Oxidoreductase (9Alpha-Hydroxylating), EC 1.14.13.142
   1,4-Androstadiene-3,17-dione + NADH + O2 + H+ -> 9alpha-Hydroxyandrosta-1,4-diene-3,17-dione + H2O + NAD  (cytosol)
   Genes: gmr:GmarT_59890

dTDP-3-acetamido-alpha-D-fucose biosynthesis
1. Dtdp-3-Amino-3,6-Dideoxy-Alpha-D-Galactopyranose:2-Oxoglutarate Aminotransferase, EC 2.6.1.90
   dTDP-3-amino-3,6-dideoxy-alpha-D-galactopyranose + 2-Oxoglutarate <-> TDP-3-keto-6-deoxy--alphaD-galactose + L-Glutamate  (cytosol)
   Genes: ag:AAS55722
2. Dtdp-4-Dehydro-6-Deoxy-Alpha-D-Glucopyranose:Dtdp-3-Dehydro-6-Deoxy-Alpha-D-Galactopyranose Isomerase, EC 5.3.2.3
   dTDP-4-oxo-6-deoxy-D-glucose <-> TDP-3-keto-6-deoxy--alphaD-galactose  (cytosol)
   Genes: ag:AAS55720

trehalose degradation I (low osmolarity)
1. R06113, EC 3.2.1.122, 3.2.1.93
   H2O + Trehalose 6-phosphate <-> beta-D-Glucose + beta-D-Glucose 6-phosphate  (cytosol)
   Genes: elp:P12B_c3817 or cdf:CD630_30910 or cdf:CD630_30600 or cdf:CD630_25090 or pdc:CDIF630_01494 or cdf:CD630_08640

molybdenum cofactor biosynthesis
1. ATP:molybdopterin adenylyltransferase, EC 2.7.7.75
   Molybdopterin + ATP <-> 5'-O-{[({[(5aR,8R,9aR)-2-amino-4-oxo-6-sulfanyl-7-sulfido-3,5,5a,8,9a,10-hexahydro-4H-pyrano[3,2-g]pteridin-8-yl]methoxy}phosphinato)oxy]phosphinato}adenosine + PPi  (cytosol)
   Genes: pdc:CDIF630_01900 or psub:Pelsub_P1356
2. Adenylyl-Molybdopterin:Molybdate Molybdate Transferase (Amp-Forming), EC 2.10.1.1
   Molybdate + 5'-O-{[({[(5aR,8R,9aR)-2-amino-4-oxo-6-sulfanyl-7-sulfido-3,5,5a,8,9a,10-hexahydro-4H-pyrano[3,2-g]pteridin-8-yl]methoxy}phosphinato)oxy]phosphinato}adenosine + H+ <-> Mo-molybdopterin + H2O + AMP  (cytosol)
   Genes: lxl:KDY119_02433 or iva:Isova_2221 or jaz:YQ44_04480 or cdf:CD630_10810 or dde:Dde_3228 or vsh:BSZ05_14525 or aai:AARI_04680

Carbon fixation pathways in prokaryotes
1. 5-Methyltetrahydrofolate:Corrinoid Co-Methyltransferase, EC 2.1.1.-, 2.1.1.258, 2.3.1.169
   Corrinoid + 5-Methyltetrahydrofolate + H+ <-> Methylcorrinoid + Tetrahydrofolate  (cytosol)
   Genes: cdf:CD630_07270
2. Succinyl-Coa:Malate Coa-Transferase, EC 2.8.3.-, 2.8.3.22
   Succinyl-CoA + L-Malate <-> Malyl-CoA + Succinate  (cytosol)
   Genes: cau:Caur_0178

Fatty acid elongation
1. Acetyl-Coa C-Acyltransferase, Putative / 3-Ketoacyl-Coa Thiolase, Putative, EC 2.3.1.16, 2.3.1.9
   Acetyl-CoA + Butyryl-CoA <-> 3-Oxohexanoyl-CoA + CoA  (cytosol)
   Genes: cdc:CD196_2517 or cdf:CD630_29700 or cdf:CD630_10590
2. Palmitoyl-Coa Deacylase, EC 3.1.2.2, 3.1.2.22
   H2O + Palmitoyl-CoA -> CoA + H+ + Palmitate  (cytosol)
   Genes: hhy:Halhy_3688 or rst:ATY39_10555

S-methyl-5'-thioadenosine degradation III
1. S-Methyl-5'-Thioadenosine Amidohydrolase, EC 3.5.4.31
   H2O + H+ + 5-Methylthioadenosine <-> 5'-Deoxy-5'-methylthioinosine + NH3  (cytosol)
   Genes: cdf:CD630_27050 or cdf:CD630_20820 or abao:BEQ56_08585 or cdf:CD630_20890 or barc:AOA65_0527

vancomycin resistance I
1. D-Alanine:(R)-Lactate Ligase (Adp-Forming), EC 6.1.2.1
   ATP + D-Alanine + D-Lactate <-> (2R)-2-(D-Alanyloxy)propanoic acid + ADP + Phosphate  (cytosol)
   Genes: efa:EF2294

Caprolactam degradation
1. N-cyclohexylformamide hydro-lyase, EC 4.2.1.103
   N-Cyclohexylformamide + H+ <-> Cyclohexyl isocyanide + H2O  (cytosol)
   Genes: atp:ATR_0560 or mey:TM49_15320
2. epsilon-Caprolactone lactonohydrolase, EC 3.1.1.-, 3.1.1.17
   2-Oxepanone + H2O -> 6-Hydroxyhexanoate + H+  (cytosol)
   Genes: lmoi:VV02_16325 or kphy:AOZ06_24390

Carbon fixation in photosynthetic organisms
1. Transketolase, Putative, EC 2.2.1.1
   D-fructose-6-phosphate + Glyceraldehyde3-phosphate <-> D-Xylulose5-phosphate + D-Erythrose4-phosphate  (cytosol)
   Genes: cdf:CD630_23210 or cdf:CD630_34600 or cdf:CD630_23220 or cdf:CD630_34590 or apv:Apar_0129 or rfa:A3L23_04943
2. Sedoheptulose 1,7-Bisphosphate D-Glyceraldehyde-3-Phosphate-Lyase, EC 4.1.2.-, 4.1.2.13
   Glycerone-phosphate + D-Erythrose4-phosphate <-> Sedoheptulose 1,7-bisphosphate  (cytosol)
   Genes: cdc:CD196_2932 or cdc:CD196_0388

pyruvate fermentation to acetate and lactate I
1. Pyruvate Dehydrogenase, EC 1.2.1.-, 1.2.1.M10, 1.2.4.1
   NAD + CoA + Pyruvate <-> NADH + CO2 + Acetyl-CoA  (cytosol)
   Genes: lgo:JCM16774_1759 or cdf:CD630_00380 or cdf:CD630_07230 or lhf:JCM16775_0837 or cdf:CD630_00390

Ether lipid metabolism
1. R07385, EC 3.1.4.4
   Plasmenylethanolamine + H2O <-> 2-Acyl-1-(1-alkenyl)-sn-glycero-3-phosphate + H+ + Aminoethanol  (cytosol)
   Genes: dex:HWD60_04795

Inositol phosphate metabolism
1. D-Chiro-Inositol:Nad+ Oxidoreductase, EC 1.1.1.18, 1.1.1.369
   (+)-chiro-inositol + NAD <-> (2R,3R,4S,5S,6R)-2,3,4,5,6-pentahydroxycyclohexanone + NADH + H+  (cytosol)
   Genes: str:Sterm_4008 or phy:AJ81_08215
2. scyllo-inositol:NADP+ oxidoreductase, EC 1.1.1.-, 1.1.1.371
   scyllo-Inositol + NADP <-> NADPH + H+ + 2-Inosose  (cytosol)
   Genes: cdf:CD630_28550

Arachidonic acid metabolism
1. Glutathione: 15-HPETE oxidoreductase, EC 1.11.1.9
   15(S)-HPETE + 2 GSH -> 15(S)-HETE + H2O + Oxidized glutathione  (cytosol)
   Genes: hyh:D3Y59_01250
2. Glutathione: 5-HPETE oxidoreductase, EC 1.11.1.9
   5(S)-HPETE + 2 GSH -> 5-HETE + H2O + Oxidized glutathione  (cytosol)
   Genes: hyh:D3Y59_01250

Xylene degradation
1. 2-Hydroxy-5-methyl-cis,cis-muconic-semialdehyde formylhydrolase, EC 3.7.1.9
   2-Hydroxy-5-methyl-cis,cis-muconic semialdehyde + H2O -> 2-Hydroxy-cis-hex-2,4-dienoate + Formate + H+  (cytosol)
   Genes: pnp:IJ22_48610

Biosynthesis of ansamycins
1. 1-deoxy-1-imino-D-erythrose 4-phosphate synthase, EC 2.2.1.1
   Aminofructose 6-phosphate + ribose-5-phosphate <-> Iminoerythrose 4-phosphate + Sedoheptulose7-phosphate  (cytosol)
   Genes: cdf:CD630_23210 or cdf:CD630_34600 or cdf:CD630_23220 or cdf:CD630_34590 or apv:Apar_0129 or rfa:A3L23_04943

citrate lyase activation
1. Atp:3'-Dephospho-Coa 5-Triphosphoribosyltransferase, EC 2.4.2.52, 2.7.8.25
   ATP + Dephospho-CoA <-> 2'-(5''-triphosphoribosyl)-3'-dephospho-CoA + Adenine  (cytosol)
   Genes: auh:AWM75_07060

superpathway of cytosolic glycolysis (plants), pyruvate dehydrogenase and TCA cycle
1. 2-Oxoglutarate dehydrogenase complex, EC 1.2.1.M9, 1.2.4.2, 1.8.1.4
   NAD + CoA + 2-Oxoglutarate <-> NADH + CO2 + Succinyl-CoA  (cytosol)
   Genes: cdf:CD630_07230 or cdf:CD630_00390

acetyl-CoA fermentation to butanoate II
1. (S)-3-Hydroxybutanoyl-CoA:NADP+ oxidoreductase, EC 1.1.1.157, 1.1.1.36
   3-Hydroxybutanoyl-CoA + NADP <-> NADPH + H+ + Acetoacetyl-CoA  (cytosol)
   Genes: cdf:CD630_10580

cyanate degradation
1. Carbonic acid hydro-lyase, EC 4.2.1.1
   H+ + H2CO3 <-> H2O + CO2  (cytosol)
   Genes: cdf:CD630_22130 or aza:AZKH_0511

lactose degradation II
1. 3-Ketolactose Hydrolase, EC 3.2.1.23
   3-Ketolactose + H2O <-> 3-Keto-beta-D-galactose + beta-D-Glucose  (cytosol)
   Genes: mbas:ALGA_0699

Carotenoid biosynthesis
1. Lycopene Beta-Cyclase, EC 5.5.1.19
   Lycopene -> gamma-Carotene  (cytosol)
   Genes: ava:Ava_4521

Phosphonate and phosphinate metabolism
1. (2-Aminoethyl)phosphonate:pyruvate aminotransferase, EC 2.6.1.37
   Ciliatine + Pyruvate <-> L-Alanine + Phosphonoacetaldehyde  (cytosol)
   Genes: cdf:CD630_07400
2. 2-Phosphonoacetaldehyde phosphonohydrolase, EC 3.11.1.1
   Phosphonoacetaldehyde + H2O -> Phosphate + H+ + Acetaldehyde  (cytosol)
   Genes: cdc:CD196_2693

Geraniol degradation
1. 3-Hydroxy-3-(4-Methylpent-3-En-1-Yl)Glutaryl-Coa Acetate-Lyase (7-Methyl-3-Oxooct-6-Enoyl-Coa-Forming), EC 4.1.3.26, 4.1.3.4
   3-Hydroxy-3-(4-methylpent-3-en-1-yl)glutaryl-CoA <-> 7-Methyl-3-oxo-6-octenoyl-CoA + Acetate  (cytosol)
   Genes: cdf:CD630_07970

glycerol degradation V
1. Phosphoenolpyruvate:glycerone phosphotransferase, EC 2.7.1.121
   Glycerone + Phosphoenolpyruvate -> Pyruvate + Glycerone-phosphate  (cytosol)
   Genes: mant:BHD05_11420 or aua:M673_19535 or alf:CFBP5473_16445

superpathway of (Kdo)2-lipid A biosynthesis
1. D-Arabinose-5-Phosphate Aldose-Ketose-Isomerase, EC 5.3.1.13
   D-Ribulose5-phosphate <-> D-Arabinose5-phosphate  (cytosol)
   Genes: pdc:CDIF630_03951 or pdc:CDIF630_03312 or vsa:VSAL_I0503 or ncb:C0V82_16690

enterobacterial common antigen biosynthesis
1. Udp-N-Acetyl-D-Glucosamine:Undecaprenyl-Phosphate N-Acetyl-D-Glucosamine Phosphotransferase, EC 2.7.8.33
   UDP-N-acetylglucosamine + Undecaprenylphosphate <-> Undecaprenyl diphospho N-acetyl-glucosamine + UMP  (cytosol)
   Genes: pdc:CDIF630_01367

Biosynthesis of siderophore group nonribosomal peptides
1. Isochorismate pyruvate-hydrolase, EC 3.3.2.1
   Isochorismate + H2O <-> 2,3-Dihydroxy-2,3-dihydrobenzoate + Pyruvate  (cytosol)
   Genes: thp:BG95_01290

Biosynthesis of 12-, 14- and 16-membered macrolides
1. Dtdp-L-Mycarose:Demethyllactenocin 4'-O-Alpha-Mycarosyltransferase, EC 2.4.1.-
   dTDP-L-mycarose + Demethyllactenocin <-> Demethylmacrocin + dTDP  (cytosol)
   Genes: ag:AAD41824

C5-Branched dibasic acid metabolism
1. Succinyl-CoA:citramalate CoA-transferase, EC 2.8.3.7
   S-Citramalate + Succinyl-CoA <-> L-Citramalyl-CoA + Succinate  (cytosol)
   Genes: cau:Caur_0178

nylon-6 oligomer degradation
1. N-(6-Aminohexanoyl)-6-aminohexanoate amidohydrolase, EC 3.5.1.46
   N-(6-Aminohexanoyl)-6-aminohexanoate + H2O <-> 2 Epsilcapramine  (cytosol)
   Genes: arr:ARUE_c40930

Biosynthesis of vancomycin group antibiotics
1. rxn04482
   (S)-4-Hydroxymandelate + FMN <-> 4-Hydroxybenzoylformate + FMNH2  (cytosol)
   Genes: pdc:CDIF630_01416 or pdc:CDIF630_02628

Steroid hormone biosynthesis
1. Estrone 3-sulfate sulfohydrolase, EC 3.1.6.1, 3.1.6.2
   Estrone 3-sulfate + H2O -> Estrone + Sulfate + H+  (cytosol)
   Genes: vir:X953_15095

Aminoacyl-tRNA biosynthesis
1. Glu-Trna(Gln):L-Glutamine Amido-Ligase(Adp-Forming), EC 6.3.5.7
   Glu-tRNA(Gln) + H2O + ATP + L-Glutamine <-> Gln-tRNA(Gln) + ADP + Phosphate + L-Glutamate + H+  (cytosol)
   Genes: meth:MBMB1_0186

iron reduction and absorption
1. RXN-9458.ce
   2 Fe2+ [extracellular] <-> 2 Fe2+ [cytosol]

nitrogen fixation I (ferredoxin)
1. NITROGENASE-RXN, EC 1.18.6.1
   8 Reduced-ferredoxins + 16 H2O + 16 ATP + N2 <-> 8 Oxidized-ferredoxins + 16 ADP + 16 Phosphate + 2 NH3 + 6 H+ + H2  (cytosol)

L-methionine biosynthesis IV (archaea)
1. rxn41427_c, EC 2.8.1.m
   3 H+ + H2S + L-Aspartate4-semialdehyde + 2 Reduced-ferredoxins <-> H2O + Homocysteine + 2 Oxidized-ferredoxins  (cytosol)

4-aminophenol degradation
1. benzene-1,4-diol synthase, EC 3.5.4.-
   p-Aminophenol + H2O + H+ <-> NH3 + Quinol  (cytosol)

rubber biosynthesis
1. Farnesyl Diphosphate:Isopentenyl Diphosphate Farnesyl Cistransferase, EC 2.5.1.-
   Isopentenyldiphosphate + Farnesyldiphosphate -> trans,trans,cis-Geranylgeranyl diphosphate + PPi + H+  (cytosol)

L-lysine biosynthesis I
1. L-Aspartate-4-Semialdehyde Hydro-Lyase (Adding Pyruvate And Cyclizing), EC 4.2.1.52
   Pyruvate + L-Aspartate4-semialdehyde -> Dihydrodipicolinate + 2 H2O + H+  (cytosol)

assimilatory sulfate reduction II
1. SULFITE-REDUCTASE-FERREDOXIN-RXN, EC 1.8.7.1
   3 H2O + H2S + 6 Oxidized-ferredoxins <-> 6 H+ + Sulfite + 6 Reduced-ferredoxins  (cytosol)

poly(ribitol phosphate) wall teichoic acid biosynthesis I (B. subtilis)
1. Udp-N-Acetyl-D-Mannosamine:N-Acetyl-Beta-D-Glucosaminyldiphosphoundecaprenol Beta-1,4-N-Acetylmannosaminyltransferase, EC 2.4.1.187
   Undecaprenyl diphospho N-acetyl-glucosamine + UDP-N-acetyl-D-mannosamine <-> N-Acetyl-beta-D-mannosaminyl-1,4-N-acetyl-D- glucosaminyldiphosphoundecaprenol + UDP  (cytosol)

ATP biosynthesis
1. Coupling Factors (F0, F1 And Cf1), EC 3.6.3.14, 7.1.2.2
   H2O [extracellular] + ATP [cytosol] + 3 H+ [extracellular] <-> ADP [cytosol] + Phosphate [cytosol] + 4 H+ [cytosol]

mevalonate pathway II (archaea)
1. phosphomevalonate decarboxylase
   H+ + 5-phosphomevalonate -> Isopentenyl phosphate + H2O + CO2  (cytosol)

nitrate reduction I (denitrification)
1. Trans-Rxn0-239.Cp
   Nitrate [extracellular] + Nitrite [extracellular] <-> Nitrate [cytosol] + Nitrite [cytosol]

pyrimidine deoxyribonucleosides salvage
1. Ara-C Kinase, EC 2.7.1.74
   CTP + Deoxycytidine <-> H+ + CDP + dCMP  (cytosol)

oleoresin monoterpene volatiles biosynthesis
1. (-)-Beta-Phellandrene Synthase, EC 4.2.3.52
   Geranyldiphosphate -> (-)-beta-Phellandrene + PPi + H+  (cytosol)